Methane metabolism in an organism or community that the file does not name
Subsystem of C4GEM_v3 (hageman/DigiGEM), a genome-scale metabolic model of an organism or community that the file does not name. It holds 6 reactions.

1. formate dehydrogenase (FDH) (R00519_x), EC 1.2.1.2
   Formate + NAD+ <-> CO2 + H+ + NADH  (peroxisome)

2. peroxidase, putative (R00602_c), EC 1.11.1.7
   H2O2 + Methanol -> Formaldehyde + 2 H2O  (cytosol)

3. glycine hydroxymethyltransferase, putative / serine hydroxymethyltransferase, putative / serine/threonine aldolase, putative (R00945_c), EC 2.1.2.1
   5,10-Methylenetetrahydrofolate + Glycine + H2O <-> L-Serine + Tetrahydrofolate  (cytosol)

4. glycine hydroxymethyltransferase, putative / serine hydroxymethyltransferase, putative / serine/threonine aldolase, putative (R00945_m), EC 2.1.2.1
   5,10-Methylenetetrahydrofolate + Glycine + H2O <-> L-Serine + Tetrahydrofolate  (mitochondrion)

5. methylenetetrahydrofolate reductase 2 (MTHFR2) (R01224_c), EC 1.5.1.20
   5,10-Methylenetetrahydrofolate + H+ + NADPH -> 5-Methyltetrahydrofolate + NADP+  (cytosol)

6. alcohol dehydrogenase, putative (R06983_c), EC 1.1.1.284
   NAD+ + S-(Hydroxymethyl)glutathione -> H+ + NADH + S-Formylglutathione  (cytosol)